# Cardiolipin Biosynthesis CL(20:5(5Z,8Z,11Z,14Z,17Z)/14:0/18:1(9Z)/22:5(4Z,7Z,10Z,13Z,16Z)) (SMP0229417)

Organism: Homo sapiens
Category: Metabolite Pathway / Metabolic

## Summary
Cardiolipin (CL) is an important component of the inner mitochondrial membrane where it constitutes about 20% of the total lipid composition. It is essential for the optimal function of numerous enzymes that are involved in mitochondrial energy metabolism (Wikipedia). Cardiolipin biosynthesis occurs mainly in the mitochondria, but there also exists an alternative synthesis route for CDP-diacylglycerol that takes place in the endoplasmic reticulum. This second route may supplement this pathway. All membrane-localized enzymes are coloured dark green in the image. First, dihydroxyacetone phosphate (or glycerone phosphate) from glycolysis is used by the cytosolic enzyme glycerol-3-phosphate dehydrogenase [NAD(+)] to synthesize sn-glycerol 3-phosphate. Second, the mitochondrial outer membrane enzyme glycerol-3-phosphate acyltransferase esterifies an acyl-group to the sn-1 position of sn-glycerol 3-phosphate to form 1-acyl-sn-glycerol 3-phosphate (lysophosphatidic acid or LPA). Third, the enzyme 1-acyl-sn-glycerol-3-phosphate acyltransferase converts LPA into phosphatidic acid (PA or 1,2-diacyl-sn-glycerol 3-phosphate) by esterifying an acyl-group to the sn-2 position of the glycerol backbone. PA is then transferred to the inner mitochondrial membrane to continue cardiolipin synthesis. Fourth, magnesium-dependent phosphatidate cytidylyltransferase catalyzes the conversion of PA into CDP-diacylglycerol. Fifth, CDP-diacylglycerol--glycerol-3-phosphate 3-phosphatidyltransferase synthesizes phosphatidylglycerophosphate (PGP). Sixth, phosphatidylglycerophosphatase and protein-tyrosine phosphatase dephosphorylates PGP to form phosphatidylglycerol (PG). Last, cardiolipin synthase catalyzes the synthesis of cardiolipin by transferring a phosphatidyl group from a second CDP-diacylglycerol to PG. It requires a divalent metal cation cofactor.

## References
PMID 16678169, PMID 21173190, PMID 22409430, PMID 16460752, PMID 24549054, PMID 7772607, PMID 14702039, PMID 17974005